A KEGG organism pathway
Organism: Neisseria arctica (Prokaryotes > Bacteria > Betaproteobacteria > Neisseria) (part 1 of 2)
Projected from a reference pathway through KEGG orthologs, so not all of it need apply to this organism.

## Reaction sequence 1
1) beta-D-Glucose 6-phosphate <=> D-Glucono-1,5-lactone 6-phosphate. beta-D-Glucose 6-phosphate + NADP+ <=> D-Glucono-1,5-lactone 6-phosphate + NADPH + H+ (R02736, EC 1.1.1.363, 1.1.1.49). Catalysed by glucose-6-phosphate 1-dehydrogenase: zwf (LVJ86_09085). Alternatively: beta-D-Glucose 6-phosphate + NAD+ <=> D-Glucono-1,5-lactone 6-phosphate + NADH + H+ (R10907, EC 1.1.1.363). Catalysed by glucose-6-phosphate 1-dehydrogenase: zwf.
2) D-Glucono-1,5-lactone 6-phosphate <=> 6-Phospho-D-gluconate. D-Glucono-1,5-lactone 6-phosphate + H2O <=> 6-Phospho-D-gluconate (R02035, EC 3.1.1.31). Catalysed by 6-phosphogluconolactonase: pgl (LVJ86_09090).
3) 6-Phospho-D-gluconate <=> D-Ribulose 5-phosphate. 6-Phospho-D-gluconate + NADP+ <=> D-Ribulose 5-phosphate + CO2 + NADPH + H+ (R01528, EC 1.1.1.44). Catalysed by 6-phosphogluconate dehydrogenase: gnd (LVJ86_11010). Alternatively: 6-Phospho-D-gluconate + NAD+ <=> D-Ribulose 5-phosphate + CO2 + NADH + H+ (R10221, EC 1.1.1.343). Catalysed by 6-phosphogluconate dehydrogenase: gnd.
4) D-Ribulose 5-phosphate <=> D-Xylulose 5-phosphate (R01529, EC 5.1.3.1). Catalysed by ribulose-phosphate 3-epimerase: rpe (LVJ86_04125).
5) From the product of step 3: D-Ribulose 5-phosphate <=> D-Ribose 5-phosphate. D-Ribose 5-phosphate <=> D-Ribulose 5-phosphate (R01056, EC 5.3.1.6). Catalysed by ribose 5-phosphate isomerase A: rpiA (LVJ86_02920).
6) D-Ribose 5-phosphate + D-Xylulose 5-phosphate <=> Sedoheptulose 7-phosphate + D-Glyceraldehyde 3-phosphate. Sedoheptulose 7-phosphate + D-Glyceraldehyde 3-phosphate <=> D-Ribose 5-phosphate + D-Xylulose 5-phosphate (R01641, EC 2.2.1.1). Catalysed by transketolase: tkt (LVJ86_08270).
7) Sedoheptulose 7-phosphate + D-Glyceraldehyde 3-phosphate <=> D-Erythrose 4-phosphate + D-Fructose 6-phosphate (R08575, EC 2.2.1.2). Catalysed by transaldolase: tal (LVJ86_01740).
8) D-Erythrose 4-phosphate + D-Xylulose 5-phosphate <=> D-Fructose 6-phosphate + D-Glyceraldehyde 3-phosphate. D-Fructose 6-phosphate + D-Glyceraldehyde 3-phosphate <=> D-Erythrose 4-phosphate + D-Xylulose 5-phosphate (R01067, EC 2.2.1.1). Catalysed by transketolase: tkt.
9) D-Fructose 6-phosphate <=> alpha-D-Glucose 6-phosphate. alpha-D-Glucose 6-phosphate <=> D-Fructose 6-phosphate (R13199, EC 5.3.1.9). Catalysed by glucose-6-phosphate isomerase: pgi (LVJ86_09105), pgi (LVJ86_10760).
10) alpha-D-Glucose 6-phosphate <=> beta-D-Glucose 6-phosphate (R02739, EC 5.3.1.9). Catalysed by glucose-6-phosphate isomerase: pgi.

## Reaction sequence 2
1) Oxaloacetate + Propanoyl-CoA <=> 2-Methylcitrate. 2-Methylcitrate + CoA <=> Propanoyl-CoA + Oxaloacetate + H2O (R00931, EC 2.3.3.5). Catalysed by 2-methylcitrate synthase: prpC (LVJ86_01445).
2) 2-Methylcitrate <=> 2-Methyl-trans-aconitate. 2-Methylcitrate <=> 2-Methyl-trans-aconitate + H2O (R11263, EC 4.2.1.117). Catalysed by 2-methylcitrate dehydratase (2-methyl-trans-aconitate forming): acnD (LVJ86_01440).
3) 2-Methyl-trans-aconitate <=> (Z)-But-2-ene-1,2,3-tricarboxylate (R11264, EC 5.3.3.-). Catalysed by 2-methylaconitate isomerase: prpF (LVJ86_01810).
4) (Z)-But-2-ene-1,2,3-tricarboxylate <=> (2S,3R)-3-Hydroxybutane-1,2,3-tricarboxylate. (2S,3R)-3-Hydroxybutane-1,2,3-tricarboxylate <=> (Z)-But-2-ene-1,2,3-tricarboxylate + H2O (R04425, EC 4.2.1.99). Catalysed by aconitate hydratase 2 / 2-methylisocitrate dehydratase: acnB (LVJ86_01620).
5) (2S,3R)-3-Hydroxybutane-1,2,3-tricarboxylate <=> Succinate. (2S,3R)-3-Hydroxybutane-1,2,3-tricarboxylate <=> Pyruvate + Succinate (R00409, EC 4.1.3.30). Catalysed by isocitrate/methylisocitrate lyase: LVJ86_01180; methylisocitrate lyase: prpB (LVJ86_01450).
6) Succinate <=> Fumarate. Quinone + Succinate <=> Hydroquinone + Fumarate (R02164, EC 1.3.5.1). Catalysed by succinate dehydrogenase flavoprotein subunit: sdhA (LVJ86_04060); succinate dehydrogenase iron-sulfur subunit: LVJ86_04065; succinate dehydrogenase cytochrome b subunit: sdhC (LVJ86_04050); succinate dehydrogenase membrane anchor subunit: sdhD (LVJ86_04055).
7) Fumarate <=> (S)-Malate. (S)-Malate <=> Fumarate + H2O (R01082, EC 4.2.1.2). Catalysed by fumarate hydratase, class I: LVJ86_09600.
8) (S)-Malate <=> Oxaloacetate. (S)-Malate + NAD+ <=> Oxaloacetate + NADH + H+ (R00342, EC 1.1.1.37). Catalysed by malate dehydrogenase: LVJ86_04865.

## Reaction sequence 3
1) beta-D-Glucose 6-phosphate <=> D-Glucono-1,5-lactone 6-phosphate. Reaction R02736 (zwf), as in step 1 of reaction sequence 1.
2) D-Glucono-1,5-lactone 6-phosphate <=> 6-Phospho-D-gluconate. Reaction R02035 (pgl), as in step 2 of reaction sequence 1.
3) 6-Phospho-D-gluconate <=> 2-Dehydro-3-deoxy-6-phospho-D-gluconate. 6-Phospho-D-gluconate <=> 2-Dehydro-3-deoxy-6-phospho-D-gluconate + H2O (R02036, EC 4.2.1.12). Catalysed by phosphogluconate dehydratase: edd (LVJ86_09080).
4) 2-Dehydro-3-deoxy-6-phospho-D-gluconate <=> D-Glyceraldehyde 3-phosphate + Pyruvate (R05605, EC 4.1.2.14). Catalysed by 2-dehydro-3-deoxyphosphogluconate aldolase / (4S)-4-hydroxy-2-oxoglutarate aldolase: LVJ86_09075.

## Reaction sequence 4
1) Acetyl-CoA <=> Acetyl phosphate. Acetyl-CoA + Orthophosphate <=> CoA + Acetyl phosphate (R00230, EC 2.3.1.8). Catalysed by phosphate acetyltransferase: pta (LVJ86_04110).
2) Acetyl phosphate <=> Acetate. ATP + Acetate <=> ADP + Acetyl phosphate (R00315, EC 2.7.2.1). Catalysed by acetate kinase: LVJ86_01805, LVJ86_03415.

## Reaction sequence 5 (genes listed for only part of it)
1) CO2 + D-Ribulose 1,5-bisphosphate <=> 3-Phospho-D-glycerate. Reaction R00024. No gene is listed for this step.
2) 3-Phospho-D-glycerate <=> 3-Phospho-D-glyceroyl phosphate. ATP + 3-Phospho-D-glycerate <=> ADP + 3-Phospho-D-glyceroyl phosphate (R01512, EC 2.7.2.3). Catalysed by phosphoglycerate kinase: LVJ86_10040.
3) 3-Phospho-D-glyceroyl phosphate <=> D-Glyceraldehyde 3-phosphate. D-Glyceraldehyde 3-phosphate + Orthophosphate + NAD+ <=> 3-Phospho-D-glyceroyl phosphate + NADH + H+ (R01061, EC 1.2.1.12). Catalysed by glyceraldehyde 3-phosphate dehydrogenase (phosphorylating): gap (LVJ86_00020), gap (LVJ86_02890).
4) D-Glyceraldehyde 3-phosphate <=> Glycerone phosphate (R01015, EC 5.3.1.1). Catalysed by triosephosphate isomerase (TIM): tpiA (LVJ86_09010).
5) D-Glyceraldehyde 3-phosphate + Glycerone phosphate <=> D-Fructose 1,6-bisphosphate. D-Fructose 1,6-bisphosphate <=> Glycerone phosphate + D-Glyceraldehyde 3-phosphate (R01068, EC 4.1.2.13). Catalysed by fructose-bisphosphate aldolase, class II: fba (LVJ86_09690).
6) D-Fructose 1,6-bisphosphate <=> D-Fructose 6-phosphate. D-Fructose 1,6-bisphosphate + H2O <=> D-Fructose 6-phosphate + Orthophosphate (R00762, EC 3.1.3.11). Catalysed by fructose-1,6-bisphosphatase I: LVJ86_04665.
7) D-Fructose 6-phosphate + D-Glyceraldehyde 3-phosphate <=> D-Erythrose 4-phosphate + D-Xylulose 5-phosphate. Reaction R01067 (tkt), as in step 8 of reaction sequence 1.
8) D-Erythrose 4-phosphate + Glycerone phosphate <=> Sedoheptulose 1,7-bisphosphate. Sedoheptulose 1,7-bisphosphate <=> Glycerone phosphate + D-Erythrose 4-phosphate (R01829, EC 4.1.2.13). Catalysed by fructose-bisphosphate aldolase, class II: fba.
9) From the product of step 7: D-Erythrose 4-phosphate + D-Fructose 6-phosphate <=> Sedoheptulose 7-phosphate + D-Glyceraldehyde 3-phosphate. Reaction R08575 (tal), as in step 7 of reaction sequence 1.
10) From the product of step 8: Sedoheptulose 1,7-bisphosphate <=> Sedoheptulose 7-phosphate. Reaction R01845. No gene is listed for this step.
11) Sedoheptulose 7-phosphate + D-Glyceraldehyde 3-phosphate <=> D-Ribose 5-phosphate + D-Xylulose 5-phosphate. Reaction R01641 (tkt), as in step 6 of reaction sequence 1.
12) D-Ribose 5-phosphate <=> D-Ribulose 5-phosphate. Reaction R01056 (rpiA), as in step 5 of reaction sequence 1.
13) From the product of step 11: D-Xylulose 5-phosphate <=> D-Ribulose 5-phosphate. Reaction R01529 (rpe), as in step 4 of reaction sequence 1.
14) D-Ribulose 5-phosphate <=> D-Ribulose 1,5-bisphosphate. Reaction R01523. No gene is listed for this step.

## Reaction sequence 6 (genes listed for only part of it)
1) Nitrate <=> Nitrite. Nitrite + Acceptor + H2O <=> Nitrate + Reduced acceptor (R00798, EC 1.7.99.-). Catalysed by nitrate reductase / nitrite oxidoreductase, alpha subunit: LVJ86_03965; nitrate reductase / nitrite oxidoreductase, beta subunit: narH (LVJ86_06770); nitrate reductase gamma subunit: narI (LVJ86_06780).
2) Nitrite <=> Nitric oxide. Nitric oxide + H2O + Ferricytochrome c <=> Nitrite + Ferrocytochrome c + H+ (R00783, EC 1.7.2.1). Catalysed by nitrite reductase (NO-forming): nirK (LVJ86_05140). Alternatively: Nitric oxide + H2O + Oxidized azurin <=> Nitrite + Reduced azurin + H+ (R00785, EC 1.7.2.1). Catalysed by nitrite reductase (NO-forming): nirK.
3) Nitric oxide <=> Nitrous oxide. 2 Nitric oxide + 2 Ferrocytochrome c + 2 H+ <=> Nitrous oxide + 2 Ferricytochrome c + H2O (R00294, EC 1.7.2.5). Catalysed by nitric oxide reductase subunit B: LVJ86_05135.
4) Nitrous oxide <=> Nitrogen. Reaction R02804. No gene is listed for this step.

## Reaction sequence 7 (genes listed for only part of it)
1) Sulfate <=> Adenylyl sulfate. ATP + Sulfate <=> Diphosphate + Adenylyl sulfate (R00529, EC 2.7.7.4). Catalysed by sulfate adenylyltransferase subunit 1: LVJ86_03410; sulfate adenylyltransferase subunit 2: cysD (LVJ86_03480).
2) Adenylyl sulfate <=> 3'-Phosphoadenylyl sulfate. Reaction R00509. No gene is listed for this step.
3) 3'-Phosphoadenylyl sulfate <=> Sulfite. Thioredoxin + 3'-Phosphoadenylyl sulfate <=> Thioredoxin disulfide + Sulfite + Adenosine 3',5'-bisphosphate (R02021, EC 1.8.4.8). Catalysed by phosphoadenosine phosphosulfate reductase: LVJ86_03260.
4) Sulfite <=> Hydrogen sulfide. Hydrogen sulfide + 3 NADP+ + 3 H2O <=> Sulfite + 3 NADPH + 3 H+ (R00858, EC 1.8.1.2). Catalysed by sulfite reductase (NADPH) flavoprotein alpha-component: LVJ86_03690; sulfite reductase (NADPH) hemoprotein beta-component: cysI (LVJ86_06015).

## Further reactions
* Acetyl-CoA <=> Malonyl-CoA. ATP + Acetyl-CoA + HCO3- <=> ADP + Orthophosphate + Malonyl-CoA (R00742, EC 6.4.1.2). Catalysed by acetyl-CoA carboxylase, biotin carboxylase subunit: accC (LVJ86_09675); acetyl-CoA carboxylase carboxyl transferase subunit alpha: LVJ86_07400; acetyl-CoA carboxylase carboxyl transferase subunit beta: accD (LVJ86_08965); acetyl-CoA carboxylase biotin carboxyl carrier protein: accB (LVJ86_09670).
* Propenoyl-CoA <=> Propanoyl-CoA. Propanoyl-CoA + NADP+ <=> Propenoyl-CoA + NADPH + H+ (R00919, EC 1.3.1.-). Catalysed by acrylyl-CoA reductase (NADPH): LVJ86_03255.
* (S)-3-Hydroxybutanoyl-CoA <=> Acetoacetyl-CoA. (S)-3-Hydroxybutanoyl-CoA + NAD+ <=> Acetoacetyl-CoA + NADH + H+ (R01975, EC 1.1.1.35). Catalysed by 3-hydroxyacyl-CoA dehydrogenase: LVJ86_01405.
* Acetoacetyl-CoA <=> Acetyl-CoA. 2 Acetyl-CoA <=> CoA + Acetoacetyl-CoA (R00238, EC 2.3.1.16, 2.3.1.9). Catalysed by acetyl-CoA C-acetyltransferase: LVJ86_04700; acetyl-CoA acyltransferase: LVJ86_01410.
* Pyruvate <=> Phosphoenolpyruvate. ATP + Pyruvate + H2O <=> AMP + Phosphoenolpyruvate + Orthophosphate (R00199, EC 2.7.9.2). Catalysed by pyruvate, water dikinase: ppsA (LVJ86_04655).
* 2-Oxoglutarate <=> Isocitrate. Isocitrate + NADP+ <=> 2-Oxoglutarate + CO2 + NADPH + H+ (R00267, EC 1.1.1.42). Catalysed by isocitrate dehydrogenase: icd (LVJ86_06585).
* Isocitrate <=> cis-Aconitate. Isocitrate <=> cis-Aconitate + H2O (R01900, EC 4.2.1.3). Catalysed by aconitate hydratase 2 / 2-methylisocitrate dehydratase: acnB.
* cis-Aconitate <=> Citrate. Citrate <=> cis-Aconitate + H2O (R01325, EC 4.2.1.3). Catalysed by aconitate hydratase 2 / 2-methylisocitrate dehydratase: acnB.
* Oxaloacetate + Acetyl-CoA <=> Citrate. Citrate + CoA <=> Acetyl-CoA + H2O + Oxaloacetate (R00351, EC 2.3.3.1, 2.3.3.5). Catalysed by citrate synthase: gltA (LVJ86_04075); 2-methylcitrate synthase: prpC.
* Isocitrate <=> Oxalosuccinate. Isocitrate + NADP+ <=> Oxalosuccinate + NADPH + H+ (R01899, EC 1.1.1.42). Catalysed by isocitrate dehydrogenase: icd.
* Oxalosuccinate <=> 2-Oxoglutarate. Oxalosuccinate <=> 2-Oxoglutarate + CO2 (R00268, EC 1.1.1.42). Catalysed by isocitrate dehydrogenase: icd.
* 2-Oxoglutarate <=> L-Glutamate. L-Glutamate + NADP+ + H2O <=> 2-Oxoglutarate + Ammonia + NADPH + H+ (R00248, EC 1.4.1.13, 1.4.1.4). Catalysed by glutamate dehydrogenase (NADP+): gdhA (LVJ86_08090); glutamate synthase (NADPH) large chain: gltB (LVJ86_04130); glutamate synthase (NADPH) small chain: LVJ86_04140.
* 5-Oxopentanoate <=> Glutarate. 5-Oxopentanoate + NAD+ + H2O <=> Glutarate + NADH + H+ (R02401, EC 1.2.1.20). Catalysed by succinate-semialdehyde dehydrogenase / glutarate-semialdehyde dehydrogenase: LVJ86_01825.
* L-Lysine <=> D-Lysine (R00460, EC 5.1.1.10). Catalysed by amino-acid racemase: LVJ86_09160; amino-acid racemase: alr (LVJ86_00960).
* Glycine <=> L-Serine. 5,10-Methylenetetrahydrofolate + Glycine + H2O <=> Tetrahydrofolate + L-Serine (R00945, EC 2.1.2.1). Catalysed by glycine hydroxymethyltransferase: LVJ86_06240.
* Hydroxypyruvate <=> D-Glycerate. D-Glycerate + NAD+ <=> Hydroxypyruvate + NADH + H+ (R01388, EC 1.1.1.29). Catalysed by glycerate dehydrogenase: LVJ86_10915.
* D-Glycerate <=> 2-Phospho-D-glycerate. D-Glycerate + ATP <=> 2-Phospho-D-glycerate + ADP (R08572, EC 2.7.1.165). Catalysed by glycerate 2-kinase: LVJ86_06870.
* 2-Phospho-D-glycerate <=> Phosphoenolpyruvate. 2-Phospho-D-glycerate <=> Phosphoenolpyruvate + H2O (R00658, EC 4.2.1.11). Catalysed by enolase 1/2/3: eno (LVJ86_02225).
* 3-Oxoadipyl-CoA <=> Succinyl-CoA. Succinyl-CoA + Acetyl-CoA <=> CoA + 3-Oxoadipyl-CoA (R00829, EC 2.3.1.16). Catalysed by acetyl-CoA acyltransferase: LVJ86_01410.
* Formate + Tetrahydrofolate <=> 10-Formyltetrahydrofolate. Tetrahydrofolate + Formate + ATP <=> ADP + Orthophosphate + 10-Formyltetrahydrofolate (R00943, EC 6.3.4.3). Catalysed by formate--tetrahydrofolate ligase: LVJ86_00485.
* 10-Formyltetrahydrofolate <=> 5,10-Methenyltetrahydrofolate. 5,10-Methenyltetrahydrofolate + H2O <=> 10-Formyltetrahydrofolate + H+ (R01655, EC 3.5.4.9). Catalysed by methylenetetrahydrofolate dehydrogenase (NADP+) / methenyltetrahydrofolate cyclohydrolase: folD (LVJ86_09980).
* 5,10-Methenyltetrahydrofolate <=> 5,10-Methylenetetrahydrofolate. 5,10-Methylenetetrahydrofolate + NADP+ <=> 5,10-Methenyltetrahydrofolate + NADPH (R01220, EC 1.5.1.5). Catalysed by methylenetetrahydrofolate dehydrogenase (NADP+) / methenyltetrahydrofolate cyclohydrolase: folD.
* 5,10-Methylenetetrahydrofolate <=> 5-Methyltetrahydrofolate. 5-Methyltetrahydrofolate + NAD+ <=> 5,10-Methylenetetrahydrofolate + NADH + H+ (R07168, EC 1.5.1.54). Catalysed by methylenetetrahydrofolate reductase (NADH): metF (LVJ86_09535).
* Cadaverine <=> 5-Aminopentanal. Cadaverine + 2-Oxoglutarate <=> 5-Aminopentanal + L-Glutamate (R12214, EC 2.6.1.82). Catalysed by putrescine aminotransferase: LVJ86_02970.
* (2R)-3-Sulfolactate <=> 3-Sulfopyruvate. (2R)-3-Sulfolactate + NAD+ <=> 3-Sulfopyruvate + NADH + H+ (R07136, EC 1.1.1.37). Catalysed by malate dehydrogenase: LVJ86_04865.
* L-Aspartate <=> 4-Phospho-L-aspartate. ATP + L-Aspartate <=> ADP + 4-Phospho-L-aspartate (R00480, EC 2.7.2.4). Catalysed by aspartate kinase: LVJ86_09400.
* 4-Phospho-L-aspartate <=> L-Aspartate 4-semialdehyde. L-Aspartate 4-semialdehyde + Orthophosphate + NADP+ <=> 4-Phospho-L-aspartate + NADPH + H+ (R02291, EC 1.2.1.11). Catalysed by aspartate-semialdehyde dehydrogenase: asd (LVJ86_09700).
* (S)-Malate <=> Pyruvate + CO2. (S)-Malate + NADP+ <=> Pyruvate + CO2 + NADPH + H+ (R00216, EC 1.1.1.40). Catalysed by malate dehydrogenase (oxaloacetate-decarboxylating)(NADP+): LVJ86_02360.
* 3-(Methylthio)propanoyl-CoA <=> 3-(Methylthio)acryloyl-CoA. 3-(Methylthio)propanoyl-CoA + Acceptor <=> 3-(Methylthio)acryloyl-CoA + Reduced acceptor (R11130, EC 1.3.99.41). Catalysed by 3-(methylsulfanyl)propanoyl-CoA dehydrogenase: LVJ86_00975.
* Nitrate <=> Nitrite. Nitrate + Hydroquinone <=> Nitrite + Quinone + H2O (R09497, EC 1.7.5.1). Catalysed by nitrate reductase / nitrite oxidoreductase, alpha subunit: LVJ86_03965; nitrate reductase / nitrite oxidoreductase, beta subunit: narH; nitrate reductase gamma subunit: narI.
* Acetaldehyde <=> Acetate. Acetaldehyde + NAD+ + H2O <=> Acetate + NADH + H+ (R00710, EC 1.2.1.3). Catalysed by aldehyde dehydrogenase (NAD+): LVJ86_09255.
* Glycolate <=> Glyoxylate. Glycolate + Oxygen <=> Glyoxylate + Hydrogen peroxide (R00475, EC 1.1.3.15). Catalysed by glycolate dehydrogenase FAD-linked subunit: LVJ86_08275; glycolate dehydrogenase FAD-binding subunit: glcE (LVJ86_08285); glycolate dehydrogenase iron-sulfur subunit: glcF (LVJ86_07695).
* Glycolate <=> Glyoxylate. Glycolate + Acceptor <=> Glyoxylate + Reduced acceptor (R00476, EC 1.1.99.14). Catalysed by glycolate dehydrogenase FAD-linked subunit: LVJ86_08275; glycolate dehydrogenase FAD-binding subunit: glcE; glycolate dehydrogenase iron-sulfur subunit: glcF.
* Glycolate <=> Glyoxylate. Glycolate + NAD+ <=> Glyoxylate + NADH + H+ (R00717, EC 1.1.1.29). Catalysed by glycerate dehydrogenase: LVJ86_10915.
* Succinate <=> Succinyl-CoA. Succinyl-CoA + Acetate <=> Acetyl-CoA + Succinate (R10343, EC 2.8.3.18). Catalysed by succinyl-CoA:acetate CoA-transferase: LVJ86_02420.
* (S)-Malate <=> Glyoxylate. (S)-Malate + CoA <=> Acetyl-CoA + H2O + Glyoxylate (R00472, EC 2.3.3.9). Catalysed by malate synthase: LVJ86_07690.
* Pyruvate <=> Phosphoenolpyruvate. ATP + Pyruvate <=> ADP + Phosphoenolpyruvate (R00200, EC 2.7.1.40). Catalysed by pyruvate kinase: pyk (LVJ86_00980).
* Pyruvate <=> Acetyl-CoA. Pyruvate + CoA + NAD+ <=> Acetyl-CoA + CO2 + NADH + H+ (R00209, EC 1.2.1.104). Catalysed by pyruvate dehydrogenase E1 component: aceE (LVJ86_05110); dihydrolipoyl dehydrogenase: LVJ86_02675, lpdA (LVJ86_04095), lpdA (LVJ86_05120); pyruvate dehydrogenase E2 component (dihydrolipoyllysine-residue acetyltransferase): aceF (LVJ86_05115).
* Pyruvate <=> Acetyl-CoA. Acetyl-CoA + Formate <=> CoA + Pyruvate (R00212, EC 2.3.1.54). Catalysed by formate C-acetyltransferase: pflB (LVJ86_07180).

The pathway described above: Microbial metabolism in diverse environments - Neisseria arctica
KEGG pathway naw01120
Class: Pathway map
